Ubiquinone and other terpenoid-quinone biosynthesis in Bacillus paralicheniformis
Subsystem of 1648923.37 (emmamglass/ProbioticsAndWomensHealth), a genome-scale metabolic model of Bacillus paralicheniformis. It holds 23 reactions and 38 genes.
The model file names no subsystems; reactions are grouped by the subsystem or pathway that their identifiers have in BiGG, VMH, KEGG or MetaCyc, so a group may be only a fragment of its pathway.
Identifiers like blh:BaLi_c24600 are KEGG genes, often of other species, which seem to stand in for this genome's matching genes.

reaction | equation | compartment | EC | gene rule | PMID
rxn37937_c: Tyrosine Transaminase | L-Tyrosine + 2-Oxoglutarate <=> p-hydroxyphenylpyruvate + L-Glutamate | cytosol | 2.6.1.1, 2.6.1.5, 2.6.1.57 | blh:BaLi_c24600 or mdv:C5Q96_00430 or blh:BaLi_c24860 | -
rxn00966_c: chorismate pyruvate-lyase (4-hydroxybenzoate-forming) | Chorismate => 4-Hydroxybenzoate + Pyruvate | cytosol | 4.1.3.40 | gac:GACE_0371 | -
rxn32357_c: R05614 | 2-Octaprenyl-3-methyl-5-hydroxy-6-methoxy-1,4-benzoquinone + S-Adenosyl-L-methionine <=> Ubiquinone-8 + S-Adenosyl-homocysteine + 3 H+ | cytosol | 2.1.1.64 | byl:A4V09_09960 or ccn:H924_05950 or loki:Lokiarch_14710 or xyl:ET495_09005 or ret:RHE_CH01549 | -
rxn03395_c: S-Adenosyl-L-Methionine:3-(All-Trans-Octaprenyl)Benzene-1,2-Diol 2-O-Methyltransferase | 2-Octaprenyl-6-hydroxyphenol + S-Adenosyl-L-methionine <=> 2-Octaprenyl-6-methoxyphenol + S-Adenosyl-homocysteine + H+ | cytosol | 2.1.1.222 | byl:A4V09_09960 or ccn:H924_05950 or loki:Lokiarch_14710 or xyl:ET495_09005 or ret:RHE_CH01549 | -
rxn33220_c: S-Adenosyl-L-Methionine:3-Polyprenylcatechol 1-O-Methyltransferase; | 3-Polyprenylcatechol + S-Adenosyl-L-methionine <=> 2-Polyprenyl-6-methoxyphenol + S-Adenosyl-homocysteine + H+ | cytosol | 2.1.1.-, 2.1.1.222 | byl:A4V09_09960 or ccn:H924_05950 or loki:Lokiarch_14710 or xyl:ET495_09005 or ret:RHE_CH01549 | -
rxn15785_c: R08781 | 2-Polyprenyl-3-methyl-5-hydroxy-6-methoxy-1,4-benzoquinone + S-Adenosyl-L-methionine <=> S-Adenosyl-homocysteine + Q | cytosol | 2.1.1.114, 2.1.1.64 | byl:A4V09_09960 or ccn:H924_05950 or loki:Lokiarch_14710 or xyl:ET495_09005 or ret:RHE_CH01549 | -
rxn15783_c: R08774 | 2-Polyprenyl-6-methoxy-1,4-benzoquinone + S-Adenosyl-L-methionine <=> 2-Polyprenyl-3-methyl-6-methoxy-1,4-benzoquinone + S-Adenosyl-homocysteine + H+ | cytosol | 2.1.1.201 | fcm:BIW12_04220 or cau:Caur_3644 or blh:BaLi_c24990 or mpg:Theba_0630 or plw:D5F53_33050 or efc:EFAU004_02307 or psac:PSM36_0785 | -
rxn06831_c: S-Adenosyl-L-Methione:Demethylmenaquinone Methyltransferase | 2dmmq7 + S-Adenosyl-L-methionine <=> S-Adenosyl-homocysteine + H+ + mql7 | cytosol | 2.1.1.163 | fcm:BIW12_04220 or cau:Caur_3644 or blh:BaLi_c24990 or mpg:Theba_0630 or plw:D5F53_33050 or efc:EFAU004_02307 or psac:PSM36_0785 | -
rxn16584_c: S-adenosyl-L-methione:demethylmenaquinol methyltransferase | Demethylmenaquinol + S-Adenosyl-L-methionine <=> S-Adenosyl-homocysteine + H+ + Menaquinol | cytosol | 2.1.1.163 | fcm:BIW12_04220 or cau:Caur_3644 or blh:BaLi_c24990 or mpg:Theba_0630 or plw:D5F53_33050 or efc:EFAU004_02307 or psac:PSM36_0785 | -
rxn11156_c: Nadh:Menaquinone Oxidoreductase | NADH + H+ + mql7 <=> NAD + Menaquinol | cytosol | 1.6.5.2 | blh:BaLi_c09710 or cvi:CV_0290 or pih:UB51_25390 or blh:BaLi_c20930 or stre:GZL_00524 or dgi:Desgi_2643 or sro:Sros_2210 or shh:ShL2_00125 or blh:BaLi_c10660 or blh:BaLi_c02610 | -
rxn03397_c | 2-Octaprenyl-6-methoxy-1,4-benzoquinone + S-Adenosyl-L-methionine => 2-Octaprenyl-3-methyl-6-methoxy-1,4-benzoquinone + S-Adenosyl-homocysteine + H+ | cytosol | 2.1.1.201 | fcm:BIW12_04220 or cau:Caur_3644 or blh:BaLi_c24990 or mpg:Theba_0630 or plw:D5F53_33050 or efc:EFAU004_02307 or psac:PSM36_0785 | -
rxn19940_c: Menf | Chorismate <=> Isochorismate | cytosol | 5.4.4.2, 5.4.99.6 | blh:BaLi_c32970 or blh:BaLi_c39180 | -
rxn17648_c: Sephchc Synthase | 2-Oxoglutarate + H+ + Isochorismate => 2-Succinyl-5-enolpyruvyl-6-hydroxy-3-cyclohexene-1-carboxylate + CO2 | cytosol | 2.2.1.9 | blh:BaLi_c32960 | -
rxn25492_c: 5-Enolpyruvoyl-6-Hydroxy-2-Succinylcyclohex-3-Ene-1-Carboxylate Pyruvate-Lyase [(1R,6R)-6-Hydroxy-2-Succinylcyclohexa-2,4-Diene-1-Carboxylate-Forming] | 2-Succinyl-5-enolpyruvyl-6-hydroxy-3-cyclohexene-1-carboxylate => Pyruvate + SHCHC | cytosol | 4.2.99.20 | blh:BaLi_c32950 | -
rxn20471_c: (1R,6R)-6-hydroxy-2-succinylcyclohexa-2,4-diene-1-carboxylate hydrolyase (2-succinylbenzoate-forming) | SHCHC => Succinylbenzoate + H2O | cytosol | 4.2.1.113 | blh:BaLi_c32920 | -
rxn02831_c: O-Succinylbenzoate:CoA ligase (AMP-forming) | Succinylbenzoate + ATP + CoA => Succinylbenzoyl-CoA + PPi + AMP + H+ | cytosol | 6.2.1.26 | blh:BaLi_c32930 | -
rxn32673_c: Naphthoate Synthase | H+ + Succinylbenzoyl-CoA <=> 1,4-Dihydroxy-2-naphthoyl-CoA + H2O | cytosol | 4.1.3.36 | blh:BaLi_c32940 | -
rxn25494_c: 1,4-dihydroxy-2-naphthoyl-CoA hydrolase | H2O + 1,4-Dihydroxy-2-naphthoyl-CoA => 1-4-Dihydroxy-2-naphthoate + CoA + H+ | cytosol | 3.1.2.28 | blh:BaLi_c34240 | -
rxn04673_c: rxn04673 | Phytyl diphosphate + 1-4-Dihydroxy-2-naphthoate => Demethylphylloquinone + CO2 + PPi + 2 H+ | cytosol | 2.5.1.- | blh:BaLi_c32980 | -
rxn04674_c: rxn04674 | Demethylphylloquinone + S-Adenosyl-L-methionine => Vitamin K1 + S-Adenosyl-homocysteine + H+ | cytosol | 2.1.1.163 | fcm:BIW12_04220 or cau:Caur_3644 or blh:BaLi_c24990 or mpg:Theba_0630 or plw:D5F53_33050 or efc:EFAU004_02307 or psac:PSM36_0785 | -
rxn33766_c: 4-hydroxy-3-polyprenylbenzoate carboxy-lyase | 2-Polyprenylphenol + CO2 <=> 4-Hydroxy-3-polyprenylbenzoate + H+ | cytosol | 4.1.1.- | blh:BaLi_c04380 | -
rxn00965_c: 4-Hydroxybenzoyl-CoA hydrolase | 4-Hydroxybenzoyl-CoA + H2O => CoA + H+ + 4-Hydroxybenzoate | cytosol | 3.1.2.23 | ebh:BSEPE_1076 | -
rxn15754_c: R08588 | Dehypoxanthine futalosine => Cyclic de-hypoxanthine futalosine + 2 H+ | cytosol | 1.21.-.- | tts:Ththe16_1102 | -

Genes: blh:BaLi_c24600, mdv:C5Q96_00430, blh:BaLi_c24860, blh:BaLi_c32920, blh:BaLi_c09710, cvi:CV_0290, pih:UB51_25390, blh:BaLi_c20930, stre:GZL_00524, dgi:Desgi_2643, sro:Sros_2210, shh:ShL2_00125, blh:BaLi_c10660, blh:BaLi_c02610, gac:GACE_0371, byl:A4V09_09960, ccn:H924_05950, loki:Lokiarch_14710, xyl:ET495_09005, ret:RHE_CH01549, fcm:BIW12_04220, cau:Caur_3644, blh:BaLi_c24990, mpg:Theba_0630, plw:D5F53_33050, efc:EFAU004_02307, psac:PSM36_0785, blh:BaLi_c32970, blh:BaLi_c39180, blh:BaLi_c32930, blh:BaLi_c04380, blh:BaLi_c32960, ebh:BSEPE_1076, tts:Ththe16_1102, blh:BaLi_c32940, blh:BaLi_c32950, blh:BaLi_c34240, blh:BaLi_c32980